Pathway: Biosynthesis of amino acids - Micromonospora sp. L5
KEGG pathway mil01230
Organism: Micromonospora sp. L5 (Prokaryotes > Bacteria > Actinomycetota > Micromonospora)
The steps and any description are KEGG's general ones. This genome's genes are matched to them by orthology.
Class: Pathway map

## Valine/isoleucine biosynthesis, pyruvate => valine / 2-oxobutanoate => isoleucine (module M00019, complete in this genome)
(1) Pyruvate => (S)-2-Acetolactate. (S)-2-Acetolactate + CO2 <=> 2 Pyruvate (R00226, EC 2.2.1.6). Catalysed by acetolactate synthase I/II/III large subunit: ML5_1548; acetolactate synthase I/III small subunit: ML5_1549.
(2) (S)-2-Acetolactate <=> 3-Hydroxy-3-methyl-2-oxobutanoic acid (R05071, EC 1.1.1.86). Catalysed by ketol-acid reductoisomerase: ML5_1550.
(3) 3-Hydroxy-3-methyl-2-oxobutanoic acid => (R)-2,3-Dihydroxy-3-methylbutanoate. (R)-2,3-Dihydroxy-3-methylbutanoate + NADP+ <=> 3-Hydroxy-3-methyl-2-oxobutanoic acid + NADPH + H+ (R04440, EC 1.1.1.86). Catalysed by ketol-acid reductoisomerase: ML5_1550.
* Alternative to steps 2-3: (S)-2-Acetolactate => (R)-2,3-Dihydroxy-3-methylbutanoate. (R)-2,3-Dihydroxy-3-methylbutanoate + NADP+ <=> (S)-2-Acetolactate + NADPH + H+ (R04439, EC 1.1.1.86). Catalysed by ketol-acid reductoisomerase: ML5_1550.
(4) (R)-2,3-Dihydroxy-3-methylbutanoate => 3-Methyl-2-oxobutanoic acid. (R)-2,3-Dihydroxy-3-methylbutanoate <=> 3-Methyl-2-oxobutanoic acid + H2O (R04441, EC 4.2.1.9). Catalysed by dihydroxy-acid dehydratase: ML5_1546.
(5) 3-Methyl-2-oxobutanoic acid <=> L-Valine. L-Valine + 2-Oxoglutarate <=> 3-Methyl-2-oxobutanoic acid + L-Glutamate (R01214, EC 2.6.1.42). Catalysed by branched-chain amino acid aminotransferase: ML5_1555.
(6) New starting compound: 2-Oxobutanoate => (S)-2-Aceto-2-hydroxybutanoate. Pyruvate + 2-Oxobutanoate <=> (S)-2-Aceto-2-hydroxybutanoate + CO2 (R08648, EC 2.2.1.6). Catalysed by acetolactate synthase I/II/III large subunit: ML5_1548; acetolactate synthase I/III small subunit: ML5_1549.
(7) (S)-2-Aceto-2-hydroxybutanoate <=> (R)-3-Hydroxy-3-methyl-2-oxopentanoate (R05069, EC 1.1.1.86). Catalysed by ketol-acid reductoisomerase: ML5_1550.
(8) (R)-3-Hydroxy-3-methyl-2-oxopentanoate => (R)-2,3-Dihydroxy-3-methylpentanoate. (R)-2,3-Dihydroxy-3-methylpentanoate + NADP+ <=> (R)-3-Hydroxy-3-methyl-2-oxopentanoate + NADPH + H+ (R05068, EC 1.1.1.86). Catalysed by ketol-acid reductoisomerase: ML5_1550.
(9) (R)-2,3-Dihydroxy-3-methylpentanoate => (S)-3-Methyl-2-oxopentanoic acid. (R)-2,3-Dihydroxy-3-methylpentanoate <=> (S)-3-Methyl-2-oxopentanoic acid + H2O (R05070, EC 4.2.1.9). Catalysed by dihydroxy-acid dehydratase: ML5_1546.
(10) (S)-3-Methyl-2-oxopentanoic acid <=> L-Isoleucine. L-Isoleucine + 2-Oxoglutarate <=> (S)-3-Methyl-2-oxopentanoic acid + L-Glutamate (R02199, EC 2.6.1.42). Catalysed by branched-chain amino acid aminotransferase: ML5_1555.

## Lysine biosynthesis, succinyl-DAP pathway, aspartate => lysine (module M00016, complete in this genome)
(1) L-Aspartate => 4-Phospho-L-aspartate. ATP + L-Aspartate <=> ADP + 4-Phospho-L-aspartate (R00480, EC 2.7.2.4). Catalysed by aspartate kinase: ML5_2556.
(2) 4-Phospho-L-aspartate => L-Aspartate 4-semialdehyde. L-Aspartate 4-semialdehyde + Orthophosphate + NADP+ <=> 4-Phospho-L-aspartate + NADPH + H+ (R02291, EC 1.2.1.11). Catalysed by aspartate-semialdehyde dehydrogenase: ML5_2557, ML5_3296.
(3) L-Aspartate 4-semialdehyde => (2S,4S)-4-Hydroxy-2,3,4,5-tetrahydrodipicolinate. L-Aspartate 4-semialdehyde + Pyruvate <=> (2S,4S)-4-Hydroxy-2,3,4,5-tetrahydrodipicolinate + H2O (R10147, EC 4.3.3.7). Catalysed by 4-hydroxy-tetrahydrodipicolinate synthase: ML5_1755, ML5_5719.
(4) (2S,4S)-4-Hydroxy-2,3,4,5-tetrahydrodipicolinate => 2,3,4,5-Tetrahydrodipicolinate. 2,3,4,5-Tetrahydrodipicolinate + NAD+ + H2O <=> (2S,4S)-4-Hydroxy-2,3,4,5-tetrahydrodipicolinate + NADH + H+ (R04198, EC 1.17.1.8). Catalysed by 4-hydroxy-tetrahydrodipicolinate reductase: ML5_1747. Alternatively: 2,3,4,5-Tetrahydrodipicolinate + NADP+ + H2O <=> (2S,4S)-4-Hydroxy-2,3,4,5-tetrahydrodipicolinate + NADPH + H+ (R04199, EC 1.17.1.8). Catalysed by 4-hydroxy-tetrahydrodipicolinate reductase: ML5_1747.
(5) 2,3,4,5-Tetrahydrodipicolinate => N-Succinyl-2-L-amino-6-oxoheptanedioate. Succinyl-CoA + 2,3,4,5-Tetrahydrodipicolinate + H2O <=> CoA + N-Succinyl-2-L-amino-6-oxoheptanedioate (R04365, EC 2.3.1.117). Catalysed by 2,3,4,5-tetrahydropyridine-2,6-dicarboxylate N-succinyltransferase: ML5_2981.
(6) N-Succinyl-2-L-amino-6-oxoheptanedioate => N-Succinyl-LL-2,6-diaminoheptanedioate. N-Succinyl-LL-2,6-diaminoheptanedioate + 2-Oxoglutarate <=> N-Succinyl-2-L-amino-6-oxoheptanedioate + L-Glutamate (R04475, EC 2.6.1.17). Catalysed by acetylornithine/N-succinyldiaminopimelate aminotransferase: ML5_2486; N-succinyldiaminopimelate aminotransferase: ML5_0548.
(7) N-Succinyl-LL-2,6-diaminoheptanedioate => LL-2,6-Diaminoheptanedioate. N-Succinyl-LL-2,6-diaminoheptanedioate + H2O <=> Succinate + LL-2,6-Diaminoheptanedioate (R02734, EC 3.5.1.18). Catalysed by succinyl-diaminopimelate desuccinylase: ML5_2982, ML5_3223.
(8) LL-2,6-Diaminoheptanedioate <=> meso-2,6-Diaminoheptanedioate (R02735, EC 5.1.1.7). Catalysed by diaminopimelate epimerase: ML5_1811.
(9) meso-2,6-Diaminoheptanedioate => L-Lysine. meso-2,6-Diaminoheptanedioate <=> L-Lysine + CO2 (R00451, EC 4.1.1.20). Catalysed by diaminopimelate decarboxylase: ML5_3151, ML5_4338, ML5_4554, ML5_5777.

## Histidine biosynthesis, PRPP => histidine (module M00026, complete in this genome)
(1) 5-Phospho-alpha-D-ribose 1-diphosphate => 1-(5-Phospho-D-ribosyl)-ATP. 1-(5-Phospho-D-ribosyl)-ATP + Diphosphate <=> ATP + 5-Phospho-alpha-D-ribose 1-diphosphate (R01071, EC 2.4.2.17). Catalysed by ATP phosphoribosyltransferase: ML5_2474.
(2) 1-(5-Phospho-D-ribosyl)-ATP => Phosphoribosyl-AMP. 1-(5-Phospho-D-ribosyl)-ATP + H2O <=> Phosphoribosyl-AMP + Diphosphate (R04035, EC 3.6.1.31). Catalysed by phosphoribosyl-ATP pyrophosphohydrolase: ML5_2473.
(3) Phosphoribosyl-AMP => 5-(5-Phospho-D-ribosylaminoformimino)-1-(5-phosphoribosyl)-imidazole-4-carboxamide. Phosphoribosyl-AMP + H2O <=> 5-(5-Phospho-D-ribosylaminoformimino)-1-(5-phosphoribosyl)-imidazole-4-carboxamide (R04037, EC 3.5.4.19). Catalysed by phosphoribosyl-AMP cyclohydrolase: ML5_3875.
(4) 5-(5-Phospho-D-ribosylaminoformimino)-1-(5-phosphoribosyl)-imidazole-4-carboxamide <=> N-(5'-Phospho-D-1'-ribulosylformimino)-5-amino-1-(5''-phospho-D-ribosyl)-4-imidazolecarboxamide (R04640, EC 5.3.1.16). Catalysed by phosphoribosyl isomerase A: ML5_3854.
(5) N-(5'-Phospho-D-1'-ribulosylformimino)-5-amino-1-(5''-phospho-D-ribosyl)-4-imidazolecarboxamide => D-erythro-1-(Imidazol-4-yl)glycerol 3-phosphate. N-(5'-Phospho-D-1'-ribulosylformimino)-5-amino-1-(5''-phospho-D-ribosyl)-4-imidazolecarboxamide + L-Glutamine <=> D-erythro-1-(Imidazol-4-yl)glycerol 3-phosphate + 1-(5'-Phosphoribosyl)-5-amino-4-imidazolecarboxamide + L-Glutamate (R04558, EC 4.3.2.10). Catalysed by imidazole glycerol-phosphate synthase subunit HisF: ML5_3859; imidazole glycerol-phosphate synthase subunit HisH: ML5_3852.
(6) D-erythro-1-(Imidazol-4-yl)glycerol 3-phosphate => 3-(Imidazol-4-yl)-2-oxopropyl phosphate. D-erythro-1-(Imidazol-4-yl)glycerol 3-phosphate <=> 3-(Imidazol-4-yl)-2-oxopropyl phosphate + H2O (R03457, EC 4.2.1.19). Catalysed by imidazoleglycerol-phosphate dehydratase: ML5_3850.
(7) 3-(Imidazol-4-yl)-2-oxopropyl phosphate => L-Histidinol phosphate. L-Histidinol phosphate + 2-Oxoglutarate <=> 3-(Imidazol-4-yl)-2-oxopropyl phosphate + L-Glutamate (R03243, EC 2.6.1.9). Catalysed by histidinol-phosphate aminotransferase: ML5_2673, ML5_3335, ML5_3849, ML5_4688.
(8) L-Histidinol phosphate => L-Histidinol. L-Histidinol phosphate + H2O <=> L-Histidinol + Orthophosphate (R03013, EC 3.1.3.15). Catalysed by histidinol-phosphatase: ML5_3031.
(9) L-Histidinol => L-Histidinal. L-Histidinol + NAD+ <=> L-Histidinal + NADH + H+ (R03012, EC 1.1.1.23). Catalysed by histidinol dehydrogenase: ML5_3848.
(10) L-Histidinal => L-Histidine. L-Histidinal + H2O + NAD+ <=> L-Histidine + NADH + H+ (R01163, EC 1.1.1.23). Catalysed by histidinol dehydrogenase: ML5_3848.

## Tryptophan biosynthesis, chorismate => tryptophan (module M00023, complete in this genome)
(1) Chorismate => Anthranilate. Chorismate + Ammonia <=> Anthranilate + Pyruvate + H2O (R00985, EC 4.1.3.27). Catalysed by anthranilate synthase component I: ML5_3876, ML5_5805; anthranilate synthase component II: ML5_5806. Alternatively: Chorismate + L-Glutamine <=> Anthranilate + Pyruvate + L-Glutamate (R00986, EC 4.1.3.27). Catalysed by anthranilate synthase component I: ML5_3876, ML5_5805; anthranilate synthase component II: ML5_5806.
(2) Anthranilate => N-(5-Phospho-D-ribosyl)anthranilate. N-(5-Phospho-D-ribosyl)anthranilate + Diphosphate <=> Anthranilate + 5-Phospho-alpha-D-ribose 1-diphosphate (R01073, EC 2.4.2.18). Catalysed by anthranilate phosphoribosyltransferase: ML5_3734.
(3) N-(5-Phospho-D-ribosyl)anthranilate <=> 1-(2-Carboxyphenylamino)-1-deoxy-D-ribulose 5-phosphate (R03509, EC 5.3.1.24). Catalysed by phosphoribosyl isomerase A: ML5_3854.
(4) 1-(2-Carboxyphenylamino)-1-deoxy-D-ribulose 5-phosphate => Indoleglycerol phosphate. 1-(2-Carboxyphenylamino)-1-deoxy-D-ribulose 5-phosphate <=> Indoleglycerol phosphate + CO2 + H2O (R03508, EC 4.1.1.48). Catalysed by indole-3-glycerol phosphate synthase: ML5_3879.
(5) Indoleglycerol phosphate => L-Tryptophan. L-Serine + Indoleglycerol phosphate <=> L-Tryptophan + D-Glyceraldehyde 3-phosphate + H2O (R02722, EC 4.2.1.20). Catalysed by tryptophan synthase alpha chain: ML5_3881; tryptophan synthase beta chain: ML5_3880; tryptophan synthase beta chain: ML5_5814.

## Glycolysis, core module involving three-carbon compounds (module M00002, complete in this genome)
(1) Glycerone phosphate <=> D-Glyceraldehyde 3-phosphate. D-Glyceraldehyde 3-phosphate <=> Glycerone phosphate (R01015, EC 5.3.1.1). Catalysed by triosephosphate isomerase (TIM): ML5_3968.
(2) D-Glyceraldehyde 3-phosphate <=> 3-Phospho-D-glyceroyl phosphate. D-Glyceraldehyde 3-phosphate + Orthophosphate + NAD+ <=> 3-Phospho-D-glyceroyl phosphate + NADH + H+ (R01061, EC 1.2.1.12). Catalysed by glyceraldehyde 3-phosphate dehydrogenase (phosphorylating): ML5_3966.
(3) 3-Phospho-D-glyceroyl phosphate <=> 3-Phospho-D-glycerate. ATP + 3-Phospho-D-glycerate <=> ADP + 3-Phospho-D-glyceroyl phosphate (R01512, EC 2.7.2.3). Catalysed by phosphoglycerate kinase: ML5_3967.
(4) 3-Phospho-D-glycerate <=> 2-Phospho-D-glycerate. 2-Phospho-D-glycerate <=> 3-Phospho-D-glycerate (R01518, EC 5.4.2.11). Catalysed by 2,3-bisphosphoglycerate-dependent phosphoglycerate mutase: ML5_2821; 2,3-bisphosphoglycerate-dependent phosphoglycerate mutase: ML5_4931.
(5) 2-Phospho-D-glycerate <=> Phosphoenolpyruvate. 2-Phospho-D-glycerate <=> Phosphoenolpyruvate + H2O (R00658, EC 4.2.1.11). Catalysed by enolase 1/2/3: ML5_1134.
(6) Phosphoenolpyruvate => Pyruvate. ATP + Pyruvate <=> ADP + Phosphoenolpyruvate (R00200, EC 2.7.1.40). Catalysed by pyruvate kinase: ML5_3902.

## Threonine biosynthesis, aspartate => homoserine => threonine (module M00018, complete in this genome)
(1) L-Aspartate => 4-Phospho-L-aspartate. Reaction R00480 (ML5_2556), as in step 1 of module M00016.
(2) 4-Phospho-L-aspartate => L-Aspartate 4-semialdehyde. Reaction R02291 (ML5_2557, ML5_3296), as in step 2 of module M00016.
(3) L-Aspartate 4-semialdehyde => L-Homoserine. L-Homoserine + NAD+ <=> L-Aspartate 4-semialdehyde + NADH + H+ (R01773, EC 1.1.1.3). Catalysed by homoserine dehydrogenase: ML5_3152. Alternatively: L-Homoserine + NADP+ <=> L-Aspartate 4-semialdehyde + NADPH + H+ (R01775, EC 1.1.1.3). Catalysed by homoserine dehydrogenase: ML5_3152.
(4) L-Homoserine => O-Phospho-L-homoserine. ATP + L-Homoserine <=> ADP + O-Phospho-L-homoserine (R01771, EC 2.7.1.39). Catalysed by homoserine kinase: ML5_3157.
(5) O-Phospho-L-homoserine => L-Threonine. O-Phospho-L-homoserine + H2O <=> L-Threonine + Orthophosphate (R01466, EC 4.2.3.1). Catalysed by threonine synthase: ML5_1389, ML5_2739, ML5_3153.

## Ornithine biosynthesis, glutamate => ornithine (module M00028, complete in this genome)
(1) L-Glutamate => N-Acetyl-L-glutamate. Acetyl-CoA + L-Glutamate <=> CoA + N-Acetyl-L-glutamate (R00259, EC 2.3.1.1). Catalysed by amino-acid N-acetyltransferase: ML5_1137; glutamate N-acetyltransferase / amino-acid N-acetyltransferase: ML5_2484; N-acetylglutamate synthase: ML5_2972.
(2) N-Acetyl-L-glutamate => N-Acetyl-L-glutamate 5-phosphate. ATP + N-Acetyl-L-glutamate <=> ADP + N-Acetyl-L-glutamate 5-phosphate (R02649, EC 2.7.2.8). Catalysed by acetylglutamate kinase: ML5_2485.
(3) N-Acetyl-L-glutamate 5-phosphate => N-Acetyl-L-glutamate 5-semialdehyde. N-Acetyl-L-glutamate 5-semialdehyde + Orthophosphate + NADP+ <=> N-Acetyl-L-glutamate 5-phosphate + NADPH + H+ (R03443, EC 1.2.1.38). Catalysed by N-acetyl-gamma-glutamyl-phosphate reductase: ML5_2483.
(4) N-Acetyl-L-glutamate 5-semialdehyde => N-Acetylornithine. N-Acetylornithine + 2-Oxoglutarate <=> N-Acetyl-L-glutamate 5-semialdehyde + L-Glutamate (R02283, EC 2.6.1.11). Catalysed by acetylornithine/N-succinyldiaminopimelate aminotransferase: ML5_2486.
(5) N-Acetylornithine => L-Ornithine. N-Acetylornithine + L-Glutamate <=> L-Ornithine + N-Acetyl-L-glutamate (R02282, EC 2.3.1.35). Catalysed by glutamate N-acetyltransferase / amino-acid N-acetyltransferase: ML5_2484.

## Pentose phosphate pathway, non-oxidative phase, fructose-6P => ribose-5P (module M00007, complete in this genome)
(1) D-Fructose 6-phosphate + D-Glyceraldehyde 3-phosphate <=> D-Erythrose 4-phosphate + D-Xylulose 5-phosphate (R01067, EC 2.2.1.1). Catalysed by transketolase: ML5_3976, ML5_5095, ML5_6122, ML5_6123.
(2) D-Erythrose 4-phosphate + D-Fructose 6-phosphate <=> Sedoheptulose 7-phosphate + D-Glyceraldehyde 3-phosphate. Sedoheptulose 7-phosphate + D-Glyceraldehyde 3-phosphate <=> D-Erythrose 4-phosphate + D-Fructose 6-phosphate (R08575, EC 2.2.1.2). Catalysed by transaldolase: ML5_3975.
(3) Sedoheptulose 7-phosphate + D-Glyceraldehyde 3-phosphate <=> D-Ribose 5-phosphate + D-Xylulose 5-phosphate (R01641, EC 2.2.1.1). Catalysed by transketolase: ML5_3976, ML5_5095, ML5_6122, ML5_6123.
(4) D-Xylulose 5-phosphate <=> D-Ribulose 5-phosphate. D-Ribulose 5-phosphate <=> D-Xylulose 5-phosphate (R01529, EC 5.1.3.1). Catalysed by ribulose-phosphate 3-epimerase: ML5_2466.
(5) D-Ribulose 5-phosphate <=> D-Ribose 5-phosphate. D-Ribose 5-phosphate <=> D-Ribulose 5-phosphate (R01056, EC 5.3.1.6). Catalysed by ribose 5-phosphate isomerase B: ML5_3370.

## Citrate cycle, first carbon oxidation, oxaloacetate => 2-oxoglutarate (module M00010, complete in this genome)
(1) Oxaloacetate + Acetyl-CoA => Citrate. Citrate + CoA <=> Acetyl-CoA + H2O + Oxaloacetate (R00351, EC 2.3.3.1). Catalysed by citrate synthase: ML5_0706, ML5_5549.
(2) Citrate => Isocitrate. Citrate <=> cis-Aconitate + H2O (R01325, EC 4.2.1.3). Catalysed by aconitate hydratase A / 2-methylisocitrate dehydratase: ML5_4033. Then: Isocitrate <=> cis-Aconitate + H2O (R01900, EC 4.2.1.3). Catalysed by aconitate hydratase A / 2-methylisocitrate dehydratase: ML5_4033. Alternatively: Citrate <=> Isocitrate (R01324, EC 4.2.1.3). Catalysed by aconitate hydratase A / 2-methylisocitrate dehydratase: ML5_4033.
(3) Isocitrate => 2-Oxoglutarate. Isocitrate + NADP+ <=> Oxalosuccinate + NADPH + H+ (R01899, EC 1.1.1.42). Catalysed by isocitrate dehydrogenase: ML5_0474. Then: Oxalosuccinate <=> 2-Oxoglutarate + CO2 (R00268, EC 1.1.1.42). Catalysed by isocitrate dehydrogenase: ML5_0474. Alternatively: Isocitrate + NADP+ <=> 2-Oxoglutarate + CO2 + NADPH + H+ (R00267, EC 1.1.1.42). Catalysed by isocitrate dehydrogenase: ML5_0474.

## Proline biosynthesis, glutamate => proline (module M00015, complete in this genome)
(1) L-Glutamate => L-Glutamyl 5-phosphate. ATP + L-Glutamate <=> ADP + L-Glutamyl 5-phosphate (R00239, EC 2.7.2.11). Catalysed by glutamate 5-kinase: ML5_2922.
(2) L-Glutamyl 5-phosphate => L-Glutamate 5-semialdehyde. L-Glutamate 5-semialdehyde + Orthophosphate + NADP+ <=> L-Glutamyl 5-phosphate + NADPH + H+ (R03313, EC 1.2.1.41). Catalysed by glutamate-5-semialdehyde dehydrogenase: ML5_2921.
(3) L-Glutamate 5-semialdehyde => (S)-1-Pyrroline-5-carboxylate. L-Glutamate 5-semialdehyde <=> (S)-1-Pyrroline-5-carboxylate + H2O (R03314). Non-enzymatic.
(4) (S)-1-Pyrroline-5-carboxylate => L-Proline. L-Proline + NADP+ <=> (S)-1-Pyrroline-5-carboxylate + NADPH + H+ (R01251, EC 1.5.1.2). Catalysed by pyrroline-5-carboxylate reductase: ML5_3771.

## Arginine biosynthesis, ornithine => arginine (module M00844, complete in this genome)
(1) Carbamoyl phosphate + L-Ornithine => L-Citrulline. Carbamoyl phosphate + L-Ornithine <=> Orthophosphate + L-Citrulline (R01398, EC 2.1.3.3). Catalysed by ornithine carbamoyltransferase: ML5_2487.
(2) L-Citrulline + L-Aspartate => N-(L-Arginino)succinate. ATP + L-Citrulline + L-Aspartate <=> AMP + Diphosphate + N-(L-Arginino)succinate (R01954, EC 6.3.4.5). Catalysed by argininosuccinate synthase: ML5_2489, ML5_4077.
(3) N-(L-Arginino)succinate => L-Arginine + Fumarate. N-(L-Arginino)succinate <=> Fumarate + L-Arginine (R01086, EC 4.3.2.1). Catalysed by argininosuccinate lyase: ML5_2490, ML5_4632.

## Cysteine biosynthesis, homocysteine + serine => cysteine (module M00338, complete in this genome)
(1) L-Serine + L-Homocysteine => L-Cystathionine. L-Serine + L-Homocysteine <=> L-Cystathionine + H2O (R01290, EC 4.2.1.22). Catalysed by cystathionine beta-synthase: ML5_1162.
(2) L-Cystathionine => L-Cysteine. L-Cystathionine + H2O <=> L-Cysteine + Ammonia + 2-Oxobutanoate (R01001, EC 4.4.1.1). Catalysed by cystathionine gamma-lyase: ML5_1584.

## Methionine biosynthesis, aspartate => homoserine => methionine (module M00017, partly present)
(1) L-Aspartate => 4-Phospho-L-aspartate. Reaction R00480 (ML5_2556), as in step 1 of module M00016.
(2) 4-Phospho-L-aspartate => L-Aspartate 4-semialdehyde. Reaction R02291 (ML5_2557, ML5_3296), as in step 2 of module M00016.
(3) L-Aspartate 4-semialdehyde => L-Homoserine. Reaction R01773 (ML5_3152), as in step 3 of module M00018. Alternatively: Reaction R01775 (ML5_3152), as in step 3 of module M00018.
(4) L-Homoserine => O-Succinyl-L-homoserine. Reaction R01777. No gene is listed for this step.
(5) O-Succinyl-L-homoserine => L-Cystathionine. O-Succinyl-L-homoserine + L-Cysteine <=> L-Cystathionine + Succinate (R03260, EC 2.5.1.48). Catalysed by cystathionine gamma-synthase: ML5_1174.
(6) From the product of step 3: L-Homoserine => O-Phospho-L-homoserine. Reaction R01771 (ML5_3157), as in step 4 of module M00018.
(7) O-Phospho-L-homoserine => L-Cystathionine. Reaction R13363. No gene is listed for this step.
(8) L-Cystathionine => L-Homocysteine. L-Cystathionine + H2O <=> L-Homocysteine + Ammonia + Pyruvate (R01286, EC 4.4.1.13). Catalysed by cysteine-S-conjugate beta-lyase: ML5_5314.
(9) L-Homocysteine => L-Methionine. 5-Methyltetrahydrofolate + L-Homocysteine <=> Tetrahydrofolate + L-Methionine (R00946, EC 2.1.1.13). Catalysed by 5-methyltetrahydrofolate--homocysteine methyltransferase: ML5_5474.

## Shikimate pathway, phosphoenolpyruvate + erythrose-4P => chorismate (module M00022, partly present)
(1) Phosphoenolpyruvate + D-Erythrose 4-phosphate => 2-Dehydro-3-deoxy-D-arabino-heptonate 7-phosphate. Phosphoenolpyruvate + D-Erythrose 4-phosphate + H2O <=> 2-Dehydro-3-deoxy-D-arabino-heptonate 7-phosphate + Orthophosphate (R01826, EC 2.5.1.54). Catalysed by 3-deoxy-7-phosphoheptulonate synthase: ML5_3291, ML5_3791.
(2) 2-Dehydro-3-deoxy-D-arabino-heptonate 7-phosphate => 3-Dehydroquinate. 2-Dehydro-3-deoxy-D-arabino-heptonate 7-phosphate <=> 3-Dehydroquinate + Orthophosphate (R03083, EC 4.2.3.4). Catalysed by 3-dehydroquinate synthase: ML5_2438.
(3) 3-Dehydroquinate => 3-Dehydroshikimate. 3-Dehydroquinate <=> 3-Dehydroshikimate + H2O (R03084, EC 4.2.1.10). Catalysed by 3-dehydroquinate dehydratase II: ML5_2439.
(4) 3-Dehydroshikimate => Shikimate. Reaction R02413. No gene is listed for this step.
(5) Shikimate => Shikimate 3-phosphate. ATP + Shikimate <=> ADP + Shikimate 3-phosphate (R02412, EC 2.7.1.71). Catalysed by shikimate kinase: ML5_2435.
(6) Shikimate 3-phosphate => 5-O-(1-Carboxyvinyl)-3-phosphoshikimate. Phosphoenolpyruvate + Shikimate 3-phosphate <=> Orthophosphate + 5-O-(1-Carboxyvinyl)-3-phosphoshikimate (R03460, EC 2.5.1.19). Catalysed by 3-phosphoshikimate 1-carboxyvinyltransferase: ML5_3033.
(7) 5-O-(1-Carboxyvinyl)-3-phosphoshikimate => Chorismate. 5-O-(1-Carboxyvinyl)-3-phosphoshikimate <=> Chorismate + Orthophosphate (R01714, EC 4.2.3.5). Catalysed by chorismate synthase: ML5_2434.

## Phenylalanine biosynthesis, chorismate => phenylpyruvate => phenylalanine (module M00024, partly present)
(1) Chorismate <=> Prephenate (R01715, EC 5.4.99.5). Catalysed by chorismate mutase: ML5_0496.
(2) Prephenate => Phenylpyruvate. Prephenate <=> Phenylpyruvate + H2O + CO2 (R01373, EC 4.2.1.51). Catalysed by prephenate dehydratase: ML5_6184.
(3) Phenylpyruvate => L-Phenylalanine. L-Phenylalanine + 2-Oxoglutarate <=> Phenylpyruvate + L-Glutamate (R00694, EC 2.6.1.9). Catalysed by histidinol-phosphate aminotransferase: ML5_2673, ML5_3335, ML5_3849, ML5_4688.

## Tyrosine biosynthesis, chorismate => HPP => tyrosine (module M00025, partly present)
(1) Chorismate => Prephenate. Reaction R01715 (ML5_0496), as in step 1 of module M00024.
(2) Prephenate => 3-(4-Hydroxyphenyl)pyruvate. Prephenate + NAD+ <=> 3-(4-Hydroxyphenyl)pyruvate + CO2 + NADH + H+ (R01728, EC 1.3.1.12). Catalysed by prephenate dehydrogenase: ML5_2975.
(3) 3-(4-Hydroxyphenyl)pyruvate => L-Tyrosine. L-Tyrosine + 2-Oxoglutarate <=> 3-(4-Hydroxyphenyl)pyruvate + L-Glutamate (R00734, EC 2.6.1.9). Catalysed by histidinol-phosphate aminotransferase: ML5_2673, ML5_3335, ML5_3849, ML5_4688.

## Isoleucine biosynthesis, pyruvate => 2-oxobutanoate (module M00535, partly present)
(1) Pyruvate => (R)-2-Methylmalate. Reaction R07399. No gene is listed for this step.
(2) (R)-2-Methylmalate => 2-Methylmaleate. (R)-2-Methylmalate <=> 2-Methylmaleate + H2O (R03896, EC 4.2.1.35). Catalysed by 3-isopropylmalate/(R)-2-methylmalate dehydratase large subunit: ML5_1575; 3-isopropylmalate/(R)-2-methylmalate dehydratase small subunit: ML5_1576.
(3) 2-Methylmaleate => D-erythro-3-Methylmalate. 2-Methylmaleate + H2O <=> D-erythro-3-Methylmalate (R03898, EC 4.2.1.35). Catalysed by 3-isopropylmalate/(R)-2-methylmalate dehydratase large subunit: ML5_1575; 3-isopropylmalate/(R)-2-methylmalate dehydratase small subunit: ML5_1576.
(4) D-erythro-3-Methylmalate => 2-Oxobutanoate. 2-Oxobutanoate + CO2 + NADH + H+ <=> D-erythro-3-Methylmalate + NAD+ (R00994, EC 1.1.1.85). Catalysed by 3-isopropylmalate dehydrogenase: ML5_1554, ML5_3221.

## Serine biosynthesis, glycerate-3P => serine (module M00020, partly present)
(1) 3-Phospho-D-glycerate <=> 3-Phosphonooxypyruvate. 3-Phospho-D-glycerate + NAD+ <=> 3-Phosphonooxypyruvate + NADH + H+ (R01513, EC 1.1.1.95). Catalysed by D-3-phosphoglycerate dehydrogenase / 2-oxoglutarate reductase: ML5_1551.
(2) 3-Phosphonooxypyruvate <=> O-Phospho-L-serine. O-Phospho-L-serine + 2-Oxoglutarate <=> 3-Phosphonooxypyruvate + L-Glutamate (R04173, EC 2.6.1.52). Catalysed by phosphoserine aminotransferase: ML5_0705.
(3) O-Phospho-L-serine => L-Serine. Reaction R00582. No gene is listed for this step.

## Formaldehyde assimilation, ribulose monophosphate pathway (module M00345, partly present)
(1) D-Ribulose 5-phosphate + Formaldehyde <=> D-arabino-Hex-3-ulose 6-phosphate. Reaction R05338. No gene is listed for this step.
(2) D-arabino-Hex-3-ulose 6-phosphate <=> D-Fructose 6-phosphate. Reaction R05339. No gene is listed for this step.
(3) D-Fructose 6-phosphate <=> D-Fructose 1,6-bisphosphate. ATP + D-Fructose 6-phosphate <=> ADP + D-Fructose 1,6-bisphosphate (R00756, EC 2.7.1.11). Catalysed by ATP-dependent phosphofructokinase / diphosphate-dependent phosphofructokinase: ML5_3770.
(4) D-Fructose 1,6-bisphosphate <=> D-Glyceraldehyde 3-phosphate. D-Fructose 1,6-bisphosphate <=> Glycerone phosphate + D-Glyceraldehyde 3-phosphate (R01068, EC 4.1.2.13). Catalysed by fructose-bisphosphate aldolase, class II: ML5_0170.

## Further reactions
* L-Threonine => 2-Oxobutanoate. L-Threonine <=> 2-Oxobutanoate + Ammonia (R00996, EC 4.3.1.19). Catalysed by threonine dehydratase: ML5_1177, ML5_1226, ML5_3654.
* L-Methionine => S-Adenosyl-L-methionine. Orthophosphate + Diphosphate + S-Adenosyl-L-methionine <=> ATP + L-Methionine + H2O (R00177, EC 2.5.1.6). Catalysed by S-adenosylmethionine synthetase: ML5_2456, ML5_4395.
* L-Arginine => L-Ornithine + Urea. L-Arginine + H2O <=> L-Ornithine + Urea (R00551, EC 3.5.3.1). Catalysed by arginase: ML5_3240, ML5_5342.
* L-Arogenate => L-Phenylalanine. L-Arogenate <=> L-Phenylalanine + H2O + CO2 (R00691, EC 4.2.1.51). Catalysed by prephenate dehydratase: ML5_6184.
* O-Acetyl-L-serine + Hydrogen sulfide => L-Cysteine. O-Acetyl-L-serine + Hydrogen sulfide <=> L-Cysteine + Acetate (R00897, EC 2.5.1.47). Catalysed by cysteine synthase: ML5_0328.
* D-Ribose 5-phosphate => 5-Phospho-alpha-D-ribose 1-diphosphate. ATP + D-Ribose 5-phosphate <=> AMP + 5-Phospho-alpha-D-ribose 1-diphosphate (R01049, EC 2.7.6.1). Catalysed by ribose-phosphate pyrophosphokinase: ML5_0996, ML5_3022.
* 3-Methyl-2-oxobutanoic acid => alpha-Isopropylmalate. alpha-Isopropylmalate + CoA <=> Acetyl-CoA + 3-Methyl-2-oxobutanoic acid + H2O (R01213, EC 2.3.3.13). Catalysed by 2-isopropylmalate synthase: ML5_1560, ML5_2554.
* alpha-Isopropylmalate => (2R,3S)-3-Isopropylmalate. (2R,3S)-3-Isopropylmalate <=> alpha-Isopropylmalate (R10170, EC 4.2.1.33). Catalysed by 3-isopropylmalate/(R)-2-methylmalate dehydratase large subunit: ML5_1575; 3-isopropylmalate/(R)-2-methylmalate dehydratase small subunit: ML5_1576.
* (2R,3S)-3-Isopropylmalate => 4-Methyl-2-oxopentanoate. (2R,3S)-3-Isopropylmalate + NAD+ <=> 4-Methyl-2-oxopentanoate + CO2 + NADH + H+ (R10052, EC 1.1.1.85). Catalysed by 3-isopropylmalate dehydrogenase: ML5_1554, ML5_3221.
* L-Aspartate => L-Asparagine. ATP + L-Aspartate + L-Glutamine + H2O <=> AMP + Diphosphate + L-Asparagine + L-Glutamate (R00578, EC 6.3.5.4). Catalysed by asparagine synthase (glutamine-hydrolysing): ML5_1167, ML5_4047, ML5_4969, ML5_5700.
* L-Glutamate => L-Glutamine. ATP + L-Glutamate + Ammonia <=> ADP + Orthophosphate + L-Glutamine (R00253, EC 6.3.1.2). Catalysed by glutamine synthetase: ML5_1710, ML5_3666, ML5_3680, ML5_5701.
* L-Glutamine => L-Glutamate. 2 L-Glutamate + NADP+ <=> L-Glutamine + 2-Oxoglutarate + NADPH + H+ (R00114, EC 1.4.1.13). Catalysed by glutamate synthase (NADPH) large chain: ML5_3886; glutamate synthase (NADPH) small chain: ML5_3887.
* L-Threonine <=> Glycine. L-Threonine <=> Glycine + Acetaldehyde (R00751, EC 4.1.2.48). Catalysed by threonine aldolase: ML5_3792.
* Glycine <=> L-Serine. 5,10-Methylenetetrahydrofolate + Glycine + H2O <=> Tetrahydrofolate + L-Serine (R00945, EC 2.1.2.1). Catalysed by glycine hydroxymethyltransferase: ML5_3170, ML5_4368, ML5_4926.
* L-Serine => Pyruvate. L-Serine <=> Pyruvate + Ammonia (R00220, EC 4.3.1.17, 4.3.1.19). Catalysed by L-serine dehydratase: ML5_0715, ML5_4370; threonine dehydratase: ML5_1177, ML5_1226, ML5_3654.
* (S)-1-Pyrroline-5-carboxylate => L-Proline. L-Proline + NAD+ <=> (S)-1-Pyrroline-5-carboxylate + NADH + H+ (R01248, EC 1.5.1.2). Catalysed by pyrroline-5-carboxylate reductase: ML5_3771.
* O-Phospho-L-serine => L-Cysteine. O-Phospho-L-serine + Hydrogen sulfide <=> L-Cysteine + Orthophosphate (R07274, EC 2.5.1.47). Catalysed by cysteine synthase: ML5_0328.
* L-Histidinol => L-Histidine. L-Histidinol + 2 NAD+ + H2O <=> L-Histidine + 2 NADH + 2 H+ (R01158, EC 1.1.1.23). Catalysed by histidinol dehydrogenase: ML5_3848.
* L-Leucine <=> 4-Methyl-2-oxopentanoate. L-Leucine + 2-Oxoglutarate <=> 4-Methyl-2-oxopentanoate + L-Glutamate (R01090, EC 2.6.1.42). Catalysed by branched-chain amino acid aminotransferase: ML5_1555.

## Modules complete in this genome
* Valine/isoleucine biosynthesis, pyruvate => valine / 2-oxobutanoate => isoleucine (M00019)
* Tryptophan biosynthesis, chorismate => tryptophan (M00023)
* Histidine biosynthesis, PRPP => histidine (M00026)
* Ornithine biosynthesis, glutamate => ornithine (M00028)
* Cysteine biosynthesis, homocysteine + serine => cysteine (M00338)
* Citrate cycle, first carbon oxidation, oxaloacetate => 2-oxoglutarate (M00010)
* Glycolysis, core module involving three-carbon compounds (M00002)
* PRPP biosynthesis, ribose-5P => PRPP (M00005)
* Pentose phosphate pathway, non-oxidative phase, fructose-6P => ribose-5P (M00007)
* Proline biosynthesis, glutamate => proline (M00015)
* Lysine biosynthesis, succinyl-DAP pathway, aspartate => lysine (M00016)
* Threonine biosynthesis, aspartate => homoserine => threonine (M00018)
* Isoleucine biosynthesis, threonine => 2-oxobutanoate => isoleucine (M00570)
* Leucine biosynthesis, 2-oxoisovalerate => 2-oxoisocaproate (M00432)
* Arginine biosynthesis, ornithine => arginine (M00844)
